Pathway: Glycerophospholipid metabolism - Mycobacterium intracellulare ATCC 13950
KEGG pathway mia00564
Organism: Mycobacterium intracellulare ATCC 13950 (Prokaryotes > Bacteria > Actinomycetota > Mycobacterium)
Genes are placed on KEGG's reference pathway by orthology. The organism may not use every step.
Class: Metabolism > Lipid metabolism

[Phosphatidylethanolamine (PE) biosynthesis, PA => PS => PE (module M00093, complete in this genome)]
1) Phosphatidate => CDP-diacylglycerol. CTP + Phosphatidate <=> Diphosphate + CDP-diacylglycerol (R01799, EC 2.7.7.41). Catalysed by phosphatidate cytidylyltransferase: OCU_35650.
2) CDP-diacylglycerol => Phosphatidylserine. CDP-diacylglycerol + L-Serine <=> CMP + Phosphatidylserine (R01800, EC 2.7.8.8). Catalysed by CDP-diacylglycerol---serine O-phosphatidyltransferase: OCU_45860.
3) Phosphatidylserine => Phosphatidylethanolamine. Phosphatidylserine <=> Phosphatidylethanolamine + CO2 (R02055, EC 4.1.1.65). Catalysed by phosphatidylserine decarboxylase: OCU_45850, OCU_35790.

[Further reactions]
* 1,2-Diacyl-sn-glycerol => Phosphatidate. ATP + 1,2-Diacyl-sn-glycerol <=> ADP + Phosphatidate (R02240, EC 2.7.1.107). Catalysed by diacylglycerol kinase (ATP): OCU_21890.
* sn-Glycero-3-phosphocholine => sn-Glycerol 3-phosphate + Choline. sn-Glycero-3-phosphocholine + H2O <=> Choline + sn-Glycerol 3-phosphate (R01030, EC 3.1.4.46). Catalysed by glycerophosphoryl diester phosphodiesterase: OCU_01960, OCU_04880.
* sn-Glycerol 3-phosphate <=> Glycerone phosphate. sn-Glycerol 3-phosphate + NAD+ <=> Glycerone phosphate + NADH + H+ (R00842, EC 1.1.1.94). Catalysed by glycerol-3-phosphate dehydrogenase (NAD(P)+): OCU_36550, OCU_44350.
* 1-Acyl-sn-glycerol 3-phosphate => Phosphatidate. Phosphatidate + CoA <=> 1-Acyl-sn-glycerol 3-phosphate + Acyl-CoA (R02241, EC 2.3.1.51). Catalysed by 1-acyl-sn-glycerol-3-phosphate acyltransferase: OCU_22800.
* sn-Glycerol 3-phosphate <=> Glycerone phosphate. sn-Glycerol 3-phosphate + NADP+ <=> Glycerone phosphate + NADPH + H+ (R00844, EC 1.1.1.94). Catalysed by glycerol-3-phosphate dehydrogenase (NAD(P)+): OCU_36550, OCU_44350.
* sn-Glycerol 3-phosphate <=> Glycerone phosphate. sn-Glycerol 3-phosphate + FAD <=> Glycerone phosphate + FADH2 (R00848, EC 1.1.5.3). Catalysed by glycerol-3-phosphate dehydrogenase: OCU_21920, OCU_41350.
* sn-Glycerol 3-phosphate => 1-Acyl-sn-glycerol 3-phosphate. sn-Glycerol 3-phosphate + Acyl-CoA <=> 1-Acyl-sn-glycerol 3-phosphate + CoA (R00851, EC 2.3.1.15). Catalysed by glycerol-3-phosphate O-acyltransferase: OCU_17710, OCU_30560.
* sn-Glycero-3-phosphoethanolamine => Ethanolamine + sn-Glycerol 3-phosphate. sn-Glycero-3-phosphoethanolamine + H2O <=> Ethanolamine + sn-Glycerol 3-phosphate (R01470, EC 3.1.4.46). Catalysed by glycerophosphoryl diester phosphodiesterase: OCU_01960, OCU_04880.
* CDP-diacylglycerol => Phosphatidylglycerophosphate. CDP-diacylglycerol + sn-Glycerol 3-phosphate <=> CMP + Phosphatidylglycerophosphate (R01801, EC 2.7.8.5). Catalysed by CDP-diacylglycerol---glycerol-3-phosphate 3-phosphatidyltransferase: OCU_34700.
* CDP-diacylglycerol + Phosphatidylglycerol => Cardiolipin. Phosphatidylglycerol + CDP-diacylglycerol <=> Cardiolipin + CMP (R02030, EC 2.7.8.41). Catalysed by cardiolipin synthase (CMP-forming): OCU_27120.

[Modules complete in this genome]
* Phosphatidylethanolamine (PE) biosynthesis, PA => PS => PE (M00093)
